glucosinolate biosynthesis from tryptophan in an organism or community that the file does not name
Subsystem of filtered-Reactions.tbl (DriesClose/Validation-PaRMMoSaHN), a genome-scale metabolic model of an organism or community that the file does not name. It holds 7 reactions and 2 genes.

- H2O + L-Cysteine => Pyruvate + H+ + NH3 + H2S in the cytosol. L-Cysteine hydrogen-sulfide-lyase (deaminating; pyruvate-forming) (EC 4.4.1.1, 4.2.1.15), encoded by OCPOBL_12685 or OCPOBL_19715.
- H2O + L-Cystine <=> Pyruvate + NH3 + Thiocysteine in the cytosol. L-Cystine L-Cysteine-lyase (deaminating) (EC 4.4.1.1, 4.2.1.15), encoded by OCPOBL_12685 or OCPOBL_19715.
- H2O + Cystathionine => Pyruvate + NH3 + Homocysteine in the cytosol. Cystathionine L-homocysteine-lyase (deaminating) (EC 4.4.1.13, 4.4.1.6, 4.4.1.8), encoded by OCPOBL_12685.
- H2O + Selenocystathionine => Pyruvate + NH3 + Selenohomocysteine in the cytosol. Selenocystathionine L-homocysteine-lyase (deaminating) (EC 4.4.1.13, 4.4.1.6, 4.4.1.8), encoded by OCPOBL_12685.
- H+ + H2O + S-Alkyl-L-cysteine => Pyruvate + NH3 + Alkyl thiol in the cytosol. S-Alkyl-L-cysteine alkylthiol-lyase (deaminating) (EC 4.4.1.13, 4.4.1.6, 4.4.1.8), encoded by OCPOBL_12685.
- H+ + H2O + S-Aryl-L-cysteine => Pyruvate + NH3 + RSH in the cytosol. RS-CH2-CH(NH3+)COO- thiol-lyase (deaminating) (EC 4.4.1.13, 4.4.1.6, 4.4.1.8), encoded by OCPOBL_12685.
- H2O + (2R)-2-azaniumyl-4-{[(2R)-2-azaniumyl-2-carboxylatoethyl]sulfanyl}butanoate => Pyruvate + NH3 + Homocysteine in the cytosol. L-cystathionine L-homocysteine-lyase (deaminating; pyruvate-forming) (EC 4.4.1.13, 4.4.1.6, 4.4.1.8), encoded by OCPOBL_12685.